Peptide metabolism in Cutibacterium acnes TypeIA2 P acn33
Subsystem of AGORA2 Cutibacterium acnes TypeIA2 P acn33, a genome-scale metabolic model of Cutibacterium acnes TypeIA2 P acn33, version 2.01. It holds 18 reactions and 5 genes.

reaction | equation | compartment | EC | gene rule | PMID
Hydrolysis of L-alanyl-L-aspartate | L-alanyl-L-aspartate + Water ⇌ L-alanine + L-aspartate | cytosol | 3.4.11.23 | (TIA2EST2_RS09025 or TIA2EST2_RS03300) or TIA2EST2_RS03460 or (TIA2EST2_RS10360 or TIA2EST2_RS10365) or (TIA2EST2_RS10360 or TIA2EST2_RS10365) | -
Hydrolysis of L-alanyl-L-glutamine | L-alanyl-L-glutamine + Water ⇌ L-alanine + L-glutamine | cytosol | 3.4.11.23 | (TIA2EST2_RS03300 or TIA2EST2_RS09025) or TIA2EST2_RS03460 or (TIA2EST2_RS10365 or TIA2EST2_RS10360) or (TIA2EST2_RS10365 or TIA2EST2_RS10360) | -
Hydrolysis of L-alanyl-L-glutamate | L-alanyl-L-glutamate + Water ⇌ L-alanine + L-glutamate | cytosol | 3.4.11.23 | (TIA2EST2_RS09025 or TIA2EST2_RS03300) or TIA2EST2_RS03460 or (TIA2EST2_RS10365 or TIA2EST2_RS10360) or (TIA2EST2_RS10360 or TIA2EST2_RS10365) | -
Hydrolysis of L-alanylglycine | L-alanylglycine + Water ⇌ L-alanine + Glycine | cytosol | 3.4.11.23 | (TIA2EST2_RS03300 or TIA2EST2_RS09025) or TIA2EST2_RS03460 or (TIA2EST2_RS10365 or TIA2EST2_RS10360) or (TIA2EST2_RS10360 or TIA2EST2_RS10365) | -
Hydrolysis of L-alanyl-L-histidine | L-alanyl-L-histidine + Water ⇌ L-alanine + L-histidine | cytosol | 3.4.11.23 | (TIA2EST2_RS09025 or TIA2EST2_RS03300) or TIA2EST2_RS03460 or (TIA2EST2_RS10365 or TIA2EST2_RS10360) or (TIA2EST2_RS10365 or TIA2EST2_RS10360) | -
Hydrolysis of L-alanyl-L-leucine | L-alanyl-L-leucine + Water ⇌ L-alanine + L-leucine | cytosol | 3.4.11.23 | (TIA2EST2_RS09025 or TIA2EST2_RS03300) or TIA2EST2_RS03460 or (TIA2EST2_RS10360 or TIA2EST2_RS10365) or (TIA2EST2_RS10360 or TIA2EST2_RS10365) | -
Hydrolysis of L-alanyl-L-threonine | L-alanyl-L-threonine + Water ⇌ L-alanine + L-threonine | cytosol | 3.4.11.23 | (TIA2EST2_RS03300 or TIA2EST2_RS09025) or TIA2EST2_RS03460 or (TIA2EST2_RS10365 or TIA2EST2_RS10360) or (TIA2EST2_RS10360 or TIA2EST2_RS10365) | -
Hydrolysis of L-methionyl-L-alanine | Water + L-methionyl-L-alanine ⇌ L-alanine + L-methionine | cytosol | 3.4.11.23 | (TIA2EST2_RS09025 or TIA2EST2_RS03300) or TIA2EST2_RS03460 or (TIA2EST2_RS10365 or TIA2EST2_RS10360) or (TIA2EST2_RS10360 or TIA2EST2_RS10365) | -
Hydrolysis of Glycyl-L-methionine | Glycyl-L-methionine + Water ⇌ Glycine + L-methionine | cytosol | 3.4.11.23 | (TIA2EST2_RS03300 or TIA2EST2_RS09025) or TIA2EST2_RS03460 or (TIA2EST2_RS10360 or TIA2EST2_RS10365) or (TIA2EST2_RS10360 or TIA2EST2_RS10365) | -
Hydrolysis of Glycyl-L-asparagine | Glycyl-L-asparagine + Water ⇌ L-asparagine + Glycine | cytosol | 3.4.11.23 | (TIA2EST2_RS09025 or TIA2EST2_RS03300) or TIA2EST2_RS03460 or (TIA2EST2_RS10360 or TIA2EST2_RS10365) or (TIA2EST2_RS10360 or TIA2EST2_RS10365) | -
Hydrolysis of Glycyl-L-aspartate | Glycyl-L-aspartate + Water ⇌ L-aspartate + Glycine | cytosol | 3.4.11.23 | (TIA2EST2_RS09025 or TIA2EST2_RS03300) or TIA2EST2_RS03460 or (TIA2EST2_RS10365 or TIA2EST2_RS10360) or (TIA2EST2_RS10360 or TIA2EST2_RS10365) | -
Hydrolysis of Glycyl-L-glutamine | Glycyl-L-glutamine + Water ⇌ L-glutamine + Glycine | cytosol | 3.4.11.23 | (TIA2EST2_RS09025 or TIA2EST2_RS03300) or TIA2EST2_RS03460 or (TIA2EST2_RS10360 or TIA2EST2_RS10365) or (TIA2EST2_RS10365 or TIA2EST2_RS10360) | -
Hydrolysis of Glycyl-L-glutamate | Glycyl-L-glutamate + Water ⇌ L-glutamate + Glycine | cytosol | 3.4.11.23 | (TIA2EST2_RS03300 or TIA2EST2_RS09025) or TIA2EST2_RS03460 or (TIA2EST2_RS10360 or TIA2EST2_RS10365) or (TIA2EST2_RS10360 or TIA2EST2_RS10365) | -
Hydrolysis of Glycylleucine | Glycylleucine + Water ⇌ Glycine + L-leucine | cytosol | 3.4.11.2 | (TIA2EST2_RS03300 or TIA2EST2_RS09025) or TIA2EST2_RS03460 or (TIA2EST2_RS10360 or TIA2EST2_RS10365) or (TIA2EST2_RS10360 or TIA2EST2_RS10365) | -
Hydrolysis of Glycylphenylalanine | Glycylphenylalanine + Water ⇌ Glycine + L-phenylalanine | cytosol | 3.4.11.2 | (TIA2EST2_RS09025 or TIA2EST2_RS03300) or TIA2EST2_RS03460 or (TIA2EST2_RS10360 or TIA2EST2_RS10365) or (TIA2EST2_RS10360 or TIA2EST2_RS10365) | -
Hydrolysis of Prolylglycine | Glycylproline + Water ⇌ Glycine + L-proline | cytosol | 3.4.13.18 | (TIA2EST2_RS03300 or TIA2EST2_RS09025) or TIA2EST2_RS03460 or (TIA2EST2_RS10360 or TIA2EST2_RS10365) or (TIA2EST2_RS10360 or TIA2EST2_RS10365) | -
Hydrolysis of Glycyl-L-tyrosine | Glycyl-L-tyrosine + Water ⇌ Glycine + L-tyrosine | cytosol | 3.4.11.23 | (TIA2EST2_RS03300 or TIA2EST2_RS09025) or TIA2EST2_RS03460 or (TIA2EST2_RS10365 or TIA2EST2_RS10360) or (TIA2EST2_RS10365 or TIA2EST2_RS10360) | -
Gly-Cys aminopeptidase | Gly-Cys + Water → L-cysteine + Glycine | cytosol | - | (TIA2EST2_RS09025 or TIA2EST2_RS03300) or TIA2EST2_RS03460 or (TIA2EST2_RS10360 or TIA2EST2_RS10365) or (TIA2EST2_RS10365 or TIA2EST2_RS10360) | -

Genes: TIA2EST2_RS09025, TIA2EST2_RS03300, TIA2EST2_RS03460, TIA2EST2_RS10360, TIA2EST2_RS10365